A KEGG organism pathway
Organism: Vermiphilus pyriformis (Prokaryotes > Bacteria > Bacteria incertae sedis > Vermiphilus)
Projected from a reference pathway through KEGG orthologs, so not all of it need apply to this organism.

Reactions:
  Malonyl-CoA => Malonyl-[acyl-carrier protein]. Malonyl-CoA + Acyl-carrier protein <=> CoA + Malonyl-[acyl-carrier protein] (R01626, EC 2.3.1.39). Catalysed by [acyl-carrier-protein] S-malonyltransferase: KG892_01335.
  Hexadecanoic acid => Palmitoyl-CoA. ATP + Hexadecanoic acid + CoA <=> AMP + Palmitoyl-CoA + Diphosphate (R01280, EC 6.2.1.3). Catalysed by long-chain-fatty-acid---CoA ligase: KG892_01995.

Name of this pathway: Fatty acid metabolism - Vermiphilus pyriformis
KEGG pathway vpm01212
Class: Pathway map

Modules complete in this genome:
  beta-Oxidation, acyl-CoA synthesis (M00086)
